One subsystem of iLME620 (saranicolesousa/Project), a genome-scale metabolic model of an organism or community that the file does not name: 8 reactions.

1. alcohol dehydrogenase (Isobutanol), EC 1.1.1.1
   Nicotinamide adenine dinucleotide + Isobutyl alcohol <-> Proton + Nicotinamide adenine dinucleotide - reduced + Isobutyraldehyde  (unknownCompartment1)

2. 3-hydroxyisobutyrate dehydrogenase, EC 1.1.1.31
   Nicotinamide adenine dinucleotide + (S)-3-Hydroxyisobutyrate -> Proton + Nicotinamide adenine dinucleotide - reduced + (S)-Methylmalonate semialdehyde  (unknownCompartment1)

3. beta-aminobutyric transaminase, EC 2.6.1.22
   (S)-Methylmalonate semialdehyde + L-Glutamate <-> 2-Oxoglutarate + L-3-Amino-isobutanoate  (unknownCompartment1)

4. (3S)-3-methyl-2-oxopentanoate carboxy-lyase, EC 4.1.1.72
   Proton + (S)-3-Methyl-2-oxopentanoate -> 2-methylbutanal + Carbon dioxide  (unknownCompartment1)

5. (3S)-3-methyl-2-oxobutanoate carboxy-lyase, EC 4.1.1.72
   Proton + 3-Methyl-2-oxobutanoate -> Isobutyraldehyde + Carbon dioxide  (unknownCompartment1)

6. 3-isopropylmalate dehydratase, EC 4.2.1.33
   Water + 2-Isopropylmaleate <-> 3-Carboxy-2-hydroxy-4-methylpentanoate  (unknownCompartment1)

7. (R)-2-Methylmalate hydro-lyase (2-methylmaleate-forming), EC 4.2.1.35
   (R)-2-Methylmalate -> Water + 2-Methylmaleate  (unknownCompartment1)

8. (R)-2-Methylmalate hydro-lyase (2-methylmaleate-forming), EC 4.2.1.35
   Water + 2-Methylmaleate <-> D-erythro-3-Methylmalate  (unknownCompartment1)

Subsystem: Valine, leucine and isoleucine degradation